Reactions with no subsystem in an organism or community that the file does not name (part 5 of 9)
Subsystem of Model Exported from COBRA Toolbox (pwendering/COMMIT), a genome-scale metabolic model of an organism or community that the file does not name. It holds 1795 reactions and 1051 genes.

760. MNXR113527_c
   H+ + NADH + Acrylyl CoA → NAD+ + Propanoyl-CoA  (cytosol)
   Genes: Soil796|Soil796.peg.4856

761. MNXR102416_c
   Propanoyl-CoA + Phosphate → CoA + Propanoyl phosphate  (cytosol)
   Genes: Soil796|Soil796.peg.4987

762. MNXR95897_c
   Propanoyl phosphate + ADP ⇌ Propionate (n-C3:0) + ATP  (cytosol)

763. MNXR95221_c
   CoA + Propionate (n-C3:0) + ATP → ADP + Propanoyl-CoA + Phosphate  (cytosol)
   Genes: Soil796|Soil796.peg.2173 or Soil796|Soil796.peg.883

764. MNXR106752_c
   CoA + ATP + Propionate ⇌ ADP + Propanoyl-CoA + Phosphate  (cytosol)
   Genes: Soil796|Soil796.peg.2436 or Soil796|Soil796.peg.2173

765. MNXR119750_c
   O2 + Propanoyl-CoA → Hydrogen peroxide + Acrylyl CoA  (cytosol)
   Genes: Soil796|Soil796.peg.2364

766. MNXR102415_c
   H+ + NADPH + Acrylyl CoA → NADP+ + Propanoyl-CoA  (cytosol)
   Genes: Soil796|Soil796.peg.2436 or Soil796|Soil796.peg.4296

767. MNXR123164_c
   H+ + (R)-Methylmalonyl-CoA ⇌ CO2 + Propanoyl-CoA  (cytosol)
   Genes: Soil796|Soil796.peg.1924

768. MNXR106758_c
   (2R,3S)-beta-methylmalyl-CoA ⇌ Glyoxylate + Propanoyl-CoA  (cytosol)
   Genes: Soil796|Soil796.peg.1421 or Soil796|Soil796.peg.2217

769. MNXR100331_c
   H+ + NADH + Glyoxylate → Glycolate + NAD+  (cytosol)
   Genes: Soil796|Soil796.peg.160

770. MNXR100339_c
   Glycolate + Ubiquinone-8 → Ubiquinol-8 + Glyoxylate  (cytosol)
   Genes: Soil796|Soil796.peg.3776

771. MNXR100332_c
   H+ + NADPH + Glyoxylate → Glycolate + NADP+  (cytosol)
   Genes: Soil796|Soil796.peg.160

772. MNXR100340_c
   Glycolate + Menaquinone 8 → Menaquinol 8 + Glyoxylate  (cytosol)
   Genes: Soil796|Soil796.peg.3156 or Soil796|Soil796.peg.3776

773. MNXR99637_c
   Menaquinol 8 + Fumarate → Succinate + Menaquinone 8  (cytosol)
   Genes: Soil796|Soil796.peg.2744 or Soil796|Soil796.peg.2745

774. MNXR106516_c
   Succinate + NAD+ ⇌ H+ + NADH + Fumarate  (cytosol)
   Genes: Soil796|Soil796.peg.2745

775. MNXR138059_c
   N(omega)-(L-Arginino)succinate ⇌ L-Arginine + Fumarate  (cytosol)
   Genes: Soil796|Soil796.peg.3951 or Soil796|Soil796.peg.744

776. MNXR95941_c
   H2O + L-Arginine → Ammonium + L-Citrulline  (cytosol)
   Genes: Soil796|Soil796.peg.258 or Soil796|Soil796.peg.4308

777. MNXR138060_c
   L-Citrulline + ATP + L-Aspartate → H+ + Diphosphate + AMP + N(omega)-(L-Arginino)succinate  (cytosol)
   Genes: Soil796|Soil796.peg.744

778. MNXR102137_c
   Carbamoyl phosphate + Ornithine ⇌ H+ + L-Citrulline + Phosphate  (cytosol)
   Genes: Soil796|Soil796.peg.257 or Soil796|Soil796.peg.3953

779. MNXR95949_c
   L-Citrulline + ATP + L-Aspartate → H+ + Diphosphate + AMP + L Argininosuccinate  (cytosol)
   Genes: Soil796|Soil796.peg.744

780. MNXR95948_c
   L Argininosuccinate ⇌ L-Arginine + Fumarate  (cytosol)
   Genes: Soil796|Soil796.peg.3313 or Soil796|Soil796.peg.3951

781. MNXR96981_c
   Cyanophycin (multi-Larginyl-poli [L--aspartic acid]) polimer (n) + 2 ATP + L-Aspartate + L-Arginine → 2 H+ + Cyanophycin (multi-Larginyl-poli [L--aspartic acid]) polimer (n+2) + 2 ADP + 2 Phosphate  (cytosol)
   Genes: Soil796|Soil796.peg.171

782. MNXR96980_c
   Cyanophycin (multi-Larginyl-poli [L--aspartic acid]) polimer (n+2) + 2 H2O → Cyanophycin (multi-Larginyl-poli [L--aspartic acid]) polimer (n) + L-Aspartate + L-Arginine  (cytosol)
   Genes: Soil796|Soil796.peg.172

783. MNXR96077_c
   H+ + L-Aspartate → CO2 + Beta-Alanine  (cytosol)
   Genes: Soil796|Soil796.peg.2337 or Soil796|Soil796.peg.2615

784. MNXR102345_c
   Beta-Alanine + ATP + (R)-Pantoate → H+ + Diphosphate + AMP + (R)-Pantothenate  (cytosol)
   Genes: Soil796|Soil796.peg.2338

785. MNXR103050_c
   ATP + (R)-Pantothenate → H+ + D-4'-Phosphopantothenate + ADP  (cytosol)
   Genes: Soil796|Soil796.peg.1767 or Soil796|Soil796.peg.2334 or Soil796|Soil796.peg.4039

786. MNXR103120_c
   ATP + D-4'-Phosphopantothenate + L-Cysteine → H+ + Diphosphate + AMP + N-((R)-4-Phosphopantothenoyl)-L-cysteine  (cytosol)
   Genes: Soil796|Soil796.peg.1372

787. MNXR95748_c
   2 H+ + NADH + Beta-Alanine ⇌ H2O + 3 Aminopropanal + NAD+  (cytosol)
   Genes: Soil796|Soil796.peg.1927 or Soil796|Soil796.peg.2095 or Soil796|Soil796.peg.2391 or Soil796|Soil796.peg.2159 or Soil796|Soil796.peg.2072 or Soil796|Soil796.peg.3506 or Soil796|Soil796.peg.2711 or Soil796|Soil796.peg.3675 or Soil796|Soil796.peg.2511 or Soil796|Soil796.peg.2710 or Soil796|Soil796.peg.548 or Soil796|Soil796.peg.2113 or Soil796|Soil796.peg.3644 or Soil796|Soil796.peg.1733

788. MNXR141944_c
   Beta-Alanine + ATP + Pantoate → 2 H+ + Diphosphate + AMP + (R)-Pantothenate  (cytosol)
   Genes: Soil796|Soil796.peg.2338

789. MNXR95862_c
   Beta-Alanine + 2-Oxoglutarate ⇌ Malonate semialdehyde + 2 L-Glutamate  (cytosol)
   Genes: Soil796|Soil796.peg.1735 or Soil796|Soil796.peg.405 or Soil796|Soil796.peg.1734

790. MNXR106650_c
   CoA + Malonate semialdehyde + NADP+ ⇌ CO2 + Acetyl-CoA + NADPH  (cytosol)
   Genes: Soil796|Soil796.peg.3644 or Soil796|Soil796.peg.2095 or Soil796|Soil796.peg.2113 or Soil796|Soil796.peg.4364 or Soil796|Soil796.peg.723 or Soil796|Soil796.peg.2710 or Soil796|Soil796.peg.2600 or Soil796|Soil796.peg.1733 or Soil796|Soil796.peg.1736

791. MNXR106488_c
   (3S)-citryl-CoA ⇌ Acetyl-CoA + Oxaloacetate  (cytosol)
   Genes: Soil796|Soil796.peg.2217

792. MNXR123189_c
   Acetyl-CoA → Malonyl-CoA  (cytosol)
   Genes: Soil796|Soil796.peg.1685 or Soil796|Soil796.peg.2531

793. R12300_c
   CoA + ATP + malonate ⇌ Diphosphate + AMP + Malonyl-CoA  (cytosol)
   Genes: Soil796|Soil796.peg.3379 or Soil796|Soil796.peg.1593

794. MNXR123487_c
   deacetylmycothiol + Acetyl-CoA → H+ + CoA + mycothiol  (cytosol)
   Genes: Soil796|Soil796.peg.3308

795. MNXR123189_c
   Acetyl-CoA + a [carboxyl-carrier protein dimer]-N6-carboxybiotinyl-L-lysine → Malonyl-CoA  (cytosol)
   Genes: Soil796|Soil796.peg.3550 or Soil796|Soil796.peg.3788

796. MNXR111048_c
   H2O + Acetyl-CoA + Pyruvate → H+ + CoA + (R)-citramalate  (cytosol)
   Genes: Soil796|Soil796.peg.759

797. MNXR108509_c
   (R)-citramalate ⇌ H2O + citraconate  (cytosol)
   Genes: Soil796|Soil796.peg.805 or Soil796|Soil796.peg.806

798. MNXR96730_c
   H2O + citraconate → (2R,3S)-3-methylmalate  (cytosol)
   Genes: Soil796|Soil796.peg.805 or Soil796|Soil796.peg.806

799. MNXR106779_c
   (2R,3S)-3-methylmalate + NAD+ → NADH + CO2 + 2-Oxobutanoate  (cytosol)
   Genes: Soil796|Soil796.peg.755

800. MNXR113964_c
   (R)-citramalate + Succinyl-CoA ⇌ (3R)-Citramalyl-CoA + Succinate  (cytosol)
   Genes: Soil796|Soil796.peg.3900 or Soil796|Soil796.peg.4045 or Soil796|Soil796.peg.4006 or Soil796|Soil796.peg.2396

801. MNXR113995_c
   (3R)-Citramalyl-CoA ⇌ Acetyl-CoA + Pyruvate  (cytosol)
   Genes: Soil796|Soil796.peg.4334 or Soil796|Soil796.peg.2166 or Soil796|Soil796.peg.3005

802. MNXR109490_c
   Acetyl-CoA + D-Glucosamine 1-phosphate → H+ + CoA + N-acetyl-alpha-D-glucosamine 1-phosphate  (cytosol)
   Genes: Soil796|Soil796.peg.2856

803. MNXR106519_c
   H+ + UTP + N-acetyl-alpha-D-glucosamine 1-phosphate → Diphosphate + 2 UDP-N-acetyl-D-glucosamine  (cytosol)
   Genes: Soil796|Soil796.peg.2856

804. MNXR138898_c
   UDP-N-acetyl-D-glucosamine + Phosphoenolpyruvate → Phosphate + UDP-N-acetyl-3-O-(1-carboxyvinyl)-D-glucosamine  (cytosol)
   Genes: Soil796|Soil796.peg.324

805. MNXR138902_c
   H+ + NADPH + UDP-N-acetyl-3-O-(1-carboxyvinyl)-D-glucosamine → NADP+ + UDP-N-acetylmuramate  (cytosol)
   Genes: Soil796|Soil796.peg.3188

806. MNXR136005_c
   ATP + L-alanine-D-glutamate-meso-2,6-diaminoheptanedioate + UDP-N-acetylmuramate → H+ + UDP-N-acetylmuramoyl-L-alanyl-D-gamma-glutamyl-meso-2,6-diaminopimelate + ADP + Phosphate  (cytosol)

807. MNXR105117_c
   ATP + L-alanine-D-glutamate-meso-2,6-diaminoheptanedioate-D-alanine + UDP-N-acetylmuramate → H+ + ADP + Phosphate + UDP-N-acetylmuramoyl-L-alanyl-D-gamma-glutamyl-meso-2,6-diaminopimelate-D-alanine  (cytosol)

808. MNXR136006_c
   H2O + UDP-N-acetylmuramoyl-L-alanyl-D-gamma-glutamyl-meso-2,6-diaminopimelate-D-alanine → UDP-N-acetylmuramoyl-L-alanyl-D-gamma-glutamyl-meso-2,6-diaminopimelate + D-Alanine  (cytosol)

809. MNXR95678_c
   2 D-Alanine + ATP → H+ + D-Alanyl-D-alanine + ADP + Phosphate  (cytosol)
   Genes: Soil796|Soil796.peg.813

810. MNXR105032_c
   UDP-N-acetyl-D-glucosamine + Phosphoenolpyruvate ⇌ UDP N acetylglucosamine enolpyruvate + Phosphate  (cytosol)
   Genes: Soil796|Soil796.peg.324

811. MNXR141983_c
   NADP+ + UDP MurNAc ⇌ H+ + UDP N acetylglucosamine enolpyruvate + NADPH  (cytosol)
   Genes: Soil796|Soil796.peg.3188

812. MNXR141027_c
   H+ + UDP N acetylglucosamine enolpyruvate + NADPH → NADP+ + UDP-N-acetyl-alpha-D-muramate  (cytosol)
   Genes: Soil796|Soil796.peg.3188

813. MNXR141024_c
   ATP + L-Alanine + UDP-N-acetyl-alpha-D-muramate → H+ + UDP-N-acetyl-alpha-D-muramoyl-L-alanine + ADP + Phosphate  (cytosol)
   Genes: Soil796|Soil796.peg.1046

814. MNXR105038_c
   UDP-N-acetyl-alpha-D-muramoyl-L-alanine + ATP + D-Glutamate → H+ + ADP + Phosphate + UDP-N-acetyl-alpha-D-muramoyl-L-alanyl-D-glutamate  (cytosol)
   Genes: Soil796|Soil796.peg.1043

815. MNXR107722_c
   ATP + Meso-2,6-Diaminoheptanedioate + UDP-N-acetyl-alpha-D-muramoyl-L-alanyl-D-glutamate → H+ + UDP-N-acetylmuramoyl-L-alanyl-D-gamma-glutamyl-meso-2,6-diaminopimelate + ADP + Phosphate  (cytosol)
   Genes: Soil796|Soil796.peg.1040

816. MNXR108012_c
   UDP-N-acetyl-alpha-D-muramate + NAD+ ⇌ H+ + NADH + UDP N acetylglucosamine enolpyruvate  (cytosol)
   Genes: Soil796|Soil796.peg.3188

817. MNXR106445_c
   H2O + 2-Oxoglutarate + Acetyl-CoA ⇌ H+ + CoA + (2R)-homocitrate  (cytosol)
   Genes: Soil796|Soil796.peg.759

818. MNXR108174_c
   (2R)-homocitrate → H2O + cis-homoaconitate  (cytosol)
   Genes: Soil796|Soil796.peg.805

819. MNXR100552_c
   (1R,2S)-homoisocitrate ⇌ H2O + cis-homoaconitate  (cytosol)
   Genes: Soil796|Soil796.peg.805

820. MNXR113132_c
   (2R)-homocitrate ⇌ (1R,2S)-homoisocitrate  (cytosol)
   Genes: Soil796|Soil796.peg.805

821. MNXR107239_c
   NAD+ + (1R,2S)-homoisocitrate → NADH + CO2 + 2-oxoadipate  (cytosol)
   Genes: Soil796|Soil796.peg.755

822. MNXR94818_c
   CoA + 2-oxoadipate + NAD+ → NADH + CO2 + Glutaryl-CoA  (cytosol)
   Genes: Soil796|Soil796.peg.1702 or Soil796|Soil796.peg.2694 or Soil796|Soil796.peg.36 or Soil796|Soil796.peg.37

823. MNXR115932_c
   2 H+ + Glutaryl-CoA + an oxidized electron-transfer flavoprotein → CO2 + Crotonoyl-CoA + a reduced electron-transfer flavoprotein  (cytosol)
   Genes: Soil796|Soil796.peg.4725 or Soil796|Soil796.peg.3901

824. MNXR109695_c
   Glutaryl-CoA + 2 an oxidized unknown electron carrier ⇌ Reduced acceptor + (E)-glutaconyl-CoA  (cytosol)
   Genes: Soil796|Soil796.peg.1659 or Soil796|Soil796.peg.5081 or Soil796|Soil796.peg.2041 or Soil796|Soil796.peg.1682 or Soil796|Soil796.peg.2551

825. MNXR106691_c
   Nitrite + H2O + 2 an oxidized unknown electron carrier ⇌ Nitrate + Reduced acceptor  (cytosol)
   Genes: Soil796|Soil796.peg.1948 or Soil796|Soil796.peg.1947 or Soil796|Soil796.peg.263 or Soil796|Soil796.peg.264 or Soil796|Soil796.peg.266

826. MNXR123174_c
   Nitrate + Menaquinol → Nitrite + Menaquinone + H2O  (cytosol)
   Genes: Soil796|Soil796.peg.263 or Soil796|Soil796.peg.266

827. MNXR139024_c
   Nitrite + H2O + 4 Ferricytochrome c C42H52FeN8O6S2 ⇌ 2 H+ + Nitrate + 4 Ferrocytochrome C  (cytosol)
   Genes: Soil796|Soil796.peg.1948 or Soil796|Soil796.peg.263 or Soil796|Soil796.peg.264 or Soil796|Soil796.peg.266

828. MNXR123388_c
   Ubiquinol + Nitrate → Nitrite + Ubiquinone + H2O  (cytosol)
   Genes: Soil796|Soil796.peg.263

829. MNXR139707_c
   Nitrate + Hydroquinone (C15603) ⇌ Nitrite + H2O + a quinone  (cytosol)
   Genes: Soil796|Soil796.peg.263 or Soil796|Soil796.peg.264 or Soil796|Soil796.peg.266

830. MNXR139852_c
   Carbon monoxide + H2O + a quinone ⇌ CO2 + Hydroquinone (C15603)  (cytosol)
   Genes: Soil796|Soil796.peg.1882 or Soil796|Soil796.peg.4186 or Soil796|Soil796.peg.1883 or Soil796|Soil796.peg.4187 or Soil796|Soil796.peg.2075 or Soil796|Soil796.peg.1881 or Soil796|Soil796.peg.4188

831. MNXR101913_c
   2 H+ + Nitrate + 4 Reduced ferredoxin → Nitrite + H2O + 4 Oxidized ferredoxin  (cytosol)
   Genes: Soil796|Soil796.peg.1948

832. MNXR113463_c
   H2O + L-Glutamate + 2 Oxidized ferredoxin → 2 H+ + Ammonium + 2-Oxoglutarate + 2 Reduced ferredoxin  (cytosol)
   Genes: Soil796|Soil796.peg.1919

833. MNXR119109_c
   2 H+ + 20-hydroxy-5-O-mycaminosyltylactone + O2 + 4 Reduced ferredoxin → 20-Oxo-5-O-beta-mycaminosyltylactone + 2 H2O + 4 Oxidized ferredoxin  (cytosol)
   Genes: Soil796|Soil796.peg.538

834. MNXR110254_c
   2 H+ + 2 O2 + 2 NADPH + 5-O-beta-D-Mycaminosyltylactone ⇌ 20-Oxo-5-O-beta-mycaminosyltylactone + 3 H2O + 2 NADP+  (cytosol)
   Genes: Soil796|Soil796.peg.4098 or Soil796|Soil796.peg.1452

835. MNXR106859_c
   CoA + 2-Oxoglutarate + 4 Oxidized ferredoxin ⇌ H+ + CO2 + Succinyl-CoA + 4 Reduced ferredoxin  (cytosol)
   Genes: Soil796|Soil796.peg.3244 or Soil796|Soil796.peg.3245

836. MNXR119110_c
   2 H+ + O2 + 5-O-beta-D-Mycaminosyltylactone + 4 Reduced ferredoxin → 20-hydroxy-5-O-mycaminosyltylactone + H2O + 4 Oxidized ferredoxin  (cytosol)
   Genes: Soil796|Soil796.peg.538

837. MNXR100551_c
   H2 + 4 Oxidized ferredoxin ⇌ 2 H+ + 4 Reduced ferredoxin  (cytosol)
   Genes: Soil796|Soil796.peg.3257 or Soil796|Soil796.peg.3261

838. MNXR100245_c
   2 H+ + 2-Oxoglutarate + L-Glutamine + 4 Reduced ferredoxin → 4 L-Glutamate + 4 Oxidized ferredoxin  (cytosol)
   Genes: Soil796|Soil796.peg.1087

839. MNXR104324_c
   3 H2O + 2 hydrogen selenide + 12 Oxidized ferredoxin ⇌ 8 H+ + selenite + 12 Reduced ferredoxin  (cytosol)
   Genes: Soil796|Soil796.peg.1267

840. MNXR112205_c
   H+ + 2-C-methyl-D-erythritol 2,4-cyclodiphosphate + 4 Reduced ferredoxin → H2O + 1-hydroxy-2-methyl-2-(E)-butenyl 4-diphosphate + 4 Oxidized ferredoxin  (cytosol)
   Genes: Soil796|Soil796.peg.888

841. MNXR108126_c
   2 H+ + O2 + 2 Stearoyl acyl carrier protein + 4 Reduced ferredoxin → 2 H2O + 2 Octadecenoyl ACP + 4 Oxidized ferredoxin  (cytosol)
   Genes: Soil796|Soil796.peg.1281

842. MNXR135729_c
   H+ + Octadecenoyl ACP + 1-octadec-11-enoyl-sn-glycerol 3-phosphate → 1,2-dioctadec-11-enoyl-sn-glycerol 3-phosphate + Acyl carrier protein  (cytosol)
   Genes: Soil796|Soil796.peg.976 or Soil796|Soil796.peg.554 or Soil796|Soil796.peg.4438 or Soil796|Soil796.peg.639 or Soil796|Soil796.peg.4708 or Soil796|Soil796.peg.809 or Soil796|Soil796.peg.3162 or Soil796|Soil796.peg.3657 or Soil796|Soil796.peg.1763 or Soil796|Soil796.peg.4992 or Soil796|Soil796.peg.3694

843. MNXR135830_c
   2 H+ + Glycerol 3-phosphate + Octadecenoyl ACP → 1-octadec-11-enoyl-sn-glycerol 3-phosphate + Acyl carrier protein  (cytosol)
   Genes: Soil796|Soil796.peg.3658

844. MNXR100277_c
   ATP + L-Glutamate → L-Glutamate 5-phosphate + ADP  (cytosol)
   Genes: Soil796|Soil796.peg.693

845. MNXR99896_c
   H+ + L-Glutamate 5-phosphate + NADPH → L-Glutamate 5-semialdehyde + NADP+ + Phosphate  (cytosol)
   Genes: Soil796|Soil796.peg.4858

846. MNXR103352_c
   H2O + L-Glutamate 5-semialdehyde + NAD+ → 2 H+ + NADH + L-Glutamate  (cytosol)
   Genes: Soil796|Soil796.peg.1736

847. MNXR100085_c
   H2O + NAD+ + L-Glutamate → H+ + NADH + Ammonium + 2-Oxoglutarate  (cytosol)
   Genes: Soil796|Soil796.peg.1627

848. MNXR95655_c
   CoA + 2-Oxoglutarate + NAD+ → NADH + CO2 + Succinyl-CoA  (cytosol)
   Genes: Soil796|Soil796.peg.408

849. MNXR101660_c
   Succinyl-CoA → (S)-Methylmalonyl-CoA  (cytosol)
   Genes: Soil796|Soil796.peg.4812

850. MNXR101661_c
   Succinyl-CoA → (R)-Methylmalonyl-CoA  (cytosol)
   Genes: Soil796|Soil796.peg.4812 or Soil796|Soil796.peg.5088 or (Soil796|Soil796.peg.2740 and Soil796|Soil796.peg.2741) or (Soil796|Soil796.peg.5089 and Soil796|Soil796.peg.5104)

851. MNXR108133_c
   CoA + methylmalonate + ATP ⇌ Diphosphate + AMP + (R)-Methylmalonyl-CoA  (cytosol)
   Genes: Soil796|Soil796.peg.3379 or Soil796|Soil796.peg.4988 or Soil796|Soil796.peg.7 or Soil796|Soil796.peg.5135 or Soil796|Soil796.peg.2301 or Soil796|Soil796.peg.1593

852. MNXR104542_c
   H+ + NADPH + Succinyl-CoA ⇌ CoA + Succinic semialdehyde + NADP+  (cytosol)
   Genes: Soil796|Soil796.peg.2600

853. MNXR104541_c
   Succinic semialdehyde + H2O + NADP+ → 2 H+ + Succinate + NADPH  (cytosol)
   Genes: Soil796|Soil796.peg.1733 or Soil796|Soil796.peg.2072 or Soil796|Soil796.peg.2095 or Soil796|Soil796.peg.2600 or Soil796|Soil796.peg.3675

854. MNXR106517_c
   Succinyl-CoA + (S)-malate ⇌ Malyl CoA + Succinate  (cytosol)
   Genes: Soil796|Soil796.peg.3900 or Soil796|Soil796.peg.2396

855. MNXR106887_c
   CoA + ATP + (S)-malate ⇌ Malyl CoA + ADP + Phosphate  (cytosol)
   Genes: Soil796|Soil796.peg.2688 or Soil796|Soil796.peg.2689

856. MNXR113939_c
   Malyl CoA + H2O → H+ + CoA + (S)-malate  (cytosol)
   Genes: Soil796|Soil796.peg.1420

857. MNXR99705_c
   (S)-malate ⇌ H2O + Fumarate  (cytosol)
   Genes: Soil796|Soil796.peg.1584 or Soil796|Soil796.peg.1592

858. MNXR96093_c
   L-Aspartate + Fumarate → H+ + Succinate + Iminoaspartate  (cytosol)
   Genes: Soil796|Soil796.peg.2336

859. MNXR123892_c
   Ubiquinone + Succinate → Ubiquinol + Fumarate  (cytosol)
   Genes: Soil796|Soil796.peg.2748 or Soil796|Soil796.peg.2745 or Soil796|Soil796.peg.2744 or Soil796|Soil796.peg.2749 or Soil796|Soil796.peg.4099 or Soil796|Soil796.peg.4087 or Soil796|Soil796.peg.4083 or Soil796|Soil796.peg.1412 or Soil796|Soil796.peg.2485 or Soil796|Soil796.peg.4111 or Soil796|Soil796.peg.3112

860. MNXR99639_c
   2-Demethylmenaquinol 8 + Fumarate → 2-Demethylmenaquinone 8 + Succinate  (cytosol)
   Genes: Soil796|Soil796.peg.2744 or Soil796|Soil796.peg.2745

861. MNXR95823_c
   S-Adenosyl-L-methionine + 2-Demethylmenaquinone 8 → H+ + S-Adenosyl-L-homocysteine + Menaquinone 8  (cytosol)
   Genes: Soil796|Soil796.peg.298

862. MNXR138021_c
   S-Adenosyl-L-homocysteine + H2O → Adenosine + L-Homocysteine  (cytosol)
   Genes: Soil796|Soil796.peg.4253

863. MNXR138506_c
   S-Adenosyl-L-methionine + L-Homocysteine → H+ + S-Adenosyl-L-homocysteine + L-Methionine  (cytosol)
   Genes: Soil796|Soil796.peg.2296

864. MNXR113966_c
   4 S-Adenosyl-L-methionine + tRNA containing 6-isopentenyladenosine + Sulfur donor ⇌ S-Adenosyl-L-homocysteine + 5'-Deoxyadenosine + L-Methionine + 2-Methylthio-N6-dimethylallyladenine in tRNA  (cytosol)
   Genes: Soil796|Soil796.peg.3064

865. MNXR113968_c
   2 S-Adenosyl-L-methionine + 2-Thio-N6-dimethylallyladenine in tRNA ⇌ S-Adenosyl-L-homocysteine + 2-Methylthio-N6-dimethylallyladenine in tRNA  (cytosol)
   Genes: Soil796|Soil796.peg.3064

866. MNXR113967_c
   2 S-Adenosyl-L-methionine + tRNA containing 6-isopentenyladenosine + Sulfur donor ⇌ 5'-Deoxyadenosine + L-Methionine + 2-Thio-N6-dimethylallyladenine in tRNA  (cytosol)
   Genes: Soil796|Soil796.peg.3064

867. MNXR101407_c
   H2O + ATP + L-Methionine → Diphosphate + S-Adenosyl-L-methionine + Phosphate  (cytosol)
   Genes: Soil796|Soil796.peg.1373

868. MNXR101474_c
   H2O + L-Methionine → Ammonium + 2-Oxobutanoate + Methanethiol CH4S  (cytosol)
   Genes: Soil796|Soil796.peg.3094

869. MNXR101743_c
   3 H2O + 3 NADP+ + Methanethiol CH4S ⇌ 4 H+ + Methanesulfonate + 3 NADPH  (cytosol)

870. MNXR99497_c
   Methanesulfonate + Flavin mononucleotide reduced C17H21N4O9P + O2 → H+ + Sulfite + FMN + H2O + Formaldehyde  (cytosol)
   Genes: Soil796|Soil796.peg.2883

871. MNXR99608_c
   H+ + FMN + NADPH → Flavin mononucleotide reduced C17H21N4O9P + NADP+  (cytosol)

872. MNXR99607_c
   2 H+ + NADH + FMN → Reduced FMN + NAD+  (cytosol)
   Genes: Soil796|Soil796.peg.2882 or Soil796|Soil796.peg.191 or Soil796|Soil796.peg.3274

873. MNXR113333_c
   Uracil + Reduced FMN + O2 → H+ + FMN + Ureidoacrylate peracid  (cytosol)
   Genes: Soil796|Soil796.peg.2885

874. MNXR115881_c
   2 H+ + FMN + NAD(P)H → Reduced FMN + NAD(P)+  (cytosol)
   Genes: Soil796|Soil796.peg.191

875. MNXR111259_c
   FMN + (S)-mandelate ⇌ Reduced FMN + phenylglyoxylate  (cytosol)
   Genes: Soil796|Soil796.peg.4061

876. MNXR105143_c
   H2O + Ureidoacrylate peracid → H+ + Peroxyaminoacrylate + Carbamate  (cytosol)

877. MNXR103056_c
   NADH + Peroxyaminoacrylate → 3-Aminoacrylate + H2O + NAD+  (cytosol)
   Genes: Soil796|Soil796.peg.4035

878. MNXR94854_c
   H+ + 3-Aminoacrylate + H2O → Ammonium + Malonate semialdehyde  (cytosol)
   Genes: Soil796|Soil796.peg.226

879. MNXR101737_c
   H+ + Malonate semialdehyde + NADPH → NADP+ + 3-hydroxypropanoate  (cytosol)
   Genes: Soil796|Soil796.peg.1966

880. MNXR112719_c
   CoA + ATP + 3-hydroxypropanoate → Diphosphate + 3 Hydroxypropanoyl CoA + AMP  (cytosol)
   Genes: Soil796|Soil796.peg.2436

881. MNXR139177_c
   3 Hydroxypropanoyl CoA + ADP + Phosphate ⇌ CoA + ATP + 3-hydroxypropanoate  (cytosol)
   Genes: Soil796|Soil796.peg.252 or Soil796|Soil796.peg.1134

882. MNXR96481_c
   2 H+ + Carbamate → CO2 + Ammonium  (cytosol)
   Genes: none (spontaneous)

883. MNXR106966_c
   ATP + Carbamate ⇌ Carbamoyl phosphate + ADP  (cytosol)
   Genes: Soil796|Soil796.peg.256

884. MNXR96080_c
   Carbamoyl phosphate + L-Aspartate → H+ + N-Carbamoyl-L-aspartate + Phosphate  (cytosol)
   Genes: Soil796|Soil796.peg.1360

885. MNXR97428_c
   H2O + (S)-Dihydroorotate ⇌ H+ + N-Carbamoyl-L-aspartate  (cytosol)
   Genes: Soil796|Soil796.peg.1361

886. MNXR96482_c
   CO2 + Ammonium + ATP ⇌ 2 H+ + Carbamoyl phosphate + ADP  (cytosol)
   Genes: Soil796|Soil796.peg.256 or Soil796|Soil796.peg.4181

887. MNXR141874_c
   Carbamoyl phosphate + Ornithine → H+ + Phosphate + Citrulline  (cytosol)
   Genes: Soil796|Soil796.peg.3953 or Soil796|Soil796.peg.257

888. MNXR141914_c
   ATP + L-Aspartate + Citrulline ⇌ 2 H+ + Diphosphate + AMP + L Argininosuccinate  (cytosol)
   Genes: Soil796|Soil796.peg.744

889. MNXR96482_c
   2 Ammonium + ATP + Bicarbonate ⇌ H+ + Carbamoyl phosphate + H2O + ADP  (cytosol)
   Genes: Soil796|Soil796.peg.4181

890. MNXR96482_c_r
   H+ + Carbamoyl phosphate + H2O + ADP → 2 Ammonium + ATP + Bicarbonate  (cytosol)
   Genes: Soil796|Soil796.peg.4181

891. MNXR96485_c
   H2O + 2 ATP + L-Glutamine + Bicarbonate → 2 H+ + Carbamoyl phosphate + 2 ADP + L-Glutamate + Phosphate  (cytosol)
   Genes: Soil796|Soil796.peg.1362 or Soil796|Soil796.peg.1363

892. MNXR100086_c
   H2O + NADP+ + L-Glutamate ⇌ H+ + Ammonium + 2-Oxoglutarate + NADPH  (cytosol)
   Genes: Soil796|Soil796.peg.5018

893. MNXR100289_c
   H+ + NADH + 2-Oxoglutarate + L-Glutamine → NAD+ + 2 L-Glutamate  (cytosol)
   Genes: Soil796|Soil796.peg.1919

894. MNXR100288_c
   D-Glutamate ⇌ L-Glutamate  (cytosol)
   Genes: Soil796|Soil796.peg.5012

895. MNXR100295_c
   ATP + L-Glutamate + TRNA (Glu) → Diphosphate + AMP + L-Glutamyl-tRNA(Glu)  (cytosol)

896. MNXR100294_c
   H+ + NADPH + L-Glutamyl-tRNA(Glu) → L-Glutamate 1-semialdehyde + NADP+ + TRNA (Glu)  (cytosol)
   Genes: Soil796|Soil796.peg.2298

897. MNXR99850_c
   L-Glutamate 1-semialdehyde → 5-Amino-4-oxopentanoate  (cytosol)
   Genes: Soil796|Soil796.peg.2292

898. MNXR103095_c
   2 5-Amino-4-oxopentanoate → H+ + 2 H2O + Porphobilinogen  (cytosol)
   Genes: Soil796|Soil796.peg.2295

899. MNXR100658_c
   H2O + 4 Porphobilinogen → 4 Ammonium + Hydroxymethylbilane  (cytosol)
   Genes: Soil796|Soil796.peg.2297

900. MNXR105139_c
   Hydroxymethylbilane → H2O + Uroporphyrinogen III  (cytosol)
   Genes: Soil796|Soil796.peg.2296

901. MNXR105140_c
   4 H+ + Uroporphyrinogen III → 4 CO2 + Coproporphyrinogen III  (cytosol)
   Genes: Soil796|Soil796.peg.2890

902. MNXR96880_c
   2 H+ + O2 + Coproporphyrinogen III → 2 CO2 + 2 H2O + Protoporphyrinogen IX  (cytosol)
   Genes: Soil796|Soil796.peg.4910

903. MNXR103128_c
   Protoporphyrinogen IX + 1.5 O2 → 3 H2O + Protoporphyrin  (cytosol)
   Genes: Soil796|Soil796.peg.2880 or Soil796|Soil796.peg.4794

904. MNXR99471_c
   Fe2+ + Protoporphyrin → 2 H+ + Protoheme  (cytosol)
   Genes: Soil796|Soil796.peg.1150

905. MNXR115959_c
   H2O + Protoheme + Farnesyl diphosphate → Diphosphate + 2 hemeO  (cytosol)
   Genes: Soil796|Soil796.peg.138

906. MNXR139535_c
   H2O + Farnesyl diphosphate + Heme ⇌ H+ + Diphosphate + hemeO  (cytosol)
   Genes: Soil796|Soil796.peg.138

907. MNXR138966_c
   Fe2+ + Protoporphyrin ⇌ 2 H+ + Heme  (cytosol)
   Genes: Soil796|Soil796.peg.1150

908. MNXR103132_c
   Protoporphyrinogen IX + 3 O2 → 3 Hydrogen peroxide + Protoporphyrin  (cytosol)
   Genes: Soil796|Soil796.peg.2880

909. MNXR115926_c
   ATP + 2 L-Glutamate + TRNA (Glu) → Diphosphate + AMP + an L-glutamyl-[tRNAGlu]  (cytosol)
   Genes: Soil796|Soil796.peg.780

910. MNXR115933_c
   H+ + NADPH + an L-glutamyl-[tRNAGlu] → L-Glutamate 1-semialdehyde + NADP+ + TRNA (Glu)  (cytosol)
   Genes: Soil796|Soil796.peg.2298

911. MNXR95852_c
   3-(Imidazol-4-yl)-2-oxopropyl phosphate + L-Glutamate → L-Histidinol phosphate + 2-Oxoglutarate  (cytosol)
   Genes: Soil796|Soil796.peg.1066 or Soil796|Soil796.peg.3575

912. MNXR100642_c
   L-Histidinol phosphate + H2O → L-Histidinol + Phosphate  (cytosol)
   Genes: Soil796|Soil796.peg.1295

913. MNXR100587_c
   L-Histidinol + H2O + 2 NAD+ → 3 H+ + 2 NADH + L-Histidine  (cytosol)
   Genes: Soil796|Soil796.peg.1065

914. MNXR100639_c
   L-Histidine → Ammonium + Urocanate  (cytosol)
   Genes: Soil796|Soil796.peg.3479

915. MNXR105150_c
   H2O + Urocanate → 4-Imidazolone-5-propanoate  (cytosol)
   Genes: Soil796|Soil796.peg.3478

916. MNXR100896_c
   H2O + 4-Imidazolone-5-propanoate → H+ + N-Formimidoyl-L-glutamate  (cytosol)
   Genes: Soil796|Soil796.peg.3469

917. MNXR99593_c
   H+ + H2O + N-Formimidoyl-L-glutamate → Formamide + L-Glutamate  (cytosol)

918. MNXR99615_c
   Formamide + H2O → Ammonium + Formate  (cytosol)
   Genes: Soil796|Soil796.peg.4184

919. MNXR102221_c
   N2-Acetyl-L-ornithine + L-Glutamate ⇌ N-Acetyl-L-glutamate + Ornithine  (cytosol)
   Genes: Soil796|Soil796.peg.1070 or Soil796|Soil796.peg.3956

920. MNXR102218_c
   Ornithine → L-Proline + Ammonium  (cytosol)
   Genes: Soil796|Soil796.peg.591

921. MNXR103187_c
   L-Proline + FAD ⇌ 1-Pyrroline-5-carboxylate + FADH2  (cytosol)
   Genes: Soil796|Soil796.peg.2312

922. MNXR102302_c
   2 H+ + 1-Pyrroline-5-carboxylate + NADPH → L-Proline + NADP+  (cytosol)
   Genes: Soil796|Soil796.peg.2311

923. MNXR140949_c
   L-Proline + Ubiquinone → H+ + Ubiquinol + (S)-1-pyrroline-5-carboxylate  (cytosol)
   Genes: Soil796|Soil796.peg.2312

924. MNXR138985_c
   2 H2O + NAD+ + (S)-1-pyrroline-5-carboxylate → H+ + NADH + L-Glutamate  (cytosol)
   Genes: Soil796|Soil796.peg.1631 or Soil796|Soil796.peg.1736

925. MNXR138701_c
   2-Oxoglutarate + L-Phenylalanine ⇌ L-Glutamate + Phenylpyruvate  (cytosol)
   Genes: Soil796|Soil796.peg.1461 or Soil796|Soil796.peg.3971

926. MNXR104947_c
   2-Oxoglutarate + L-Tryptophan ⇌ Indolepyruvate C11H8NO3 + L-Glutamate  (cytosol)
   Genes: Soil796|Soil796.peg.1981 or Soil796|Soil796.peg.3971

927. MNXR113546_c
   Pyruvate + L-Tryptophan ⇌ Indolepyruvate C11H8NO3 + L-Alanine  (cytosol)
   Genes: Soil796|Soil796.peg.399 or Soil796|Soil796.peg.1066 or Soil796|Soil796.peg.3575

928. MNXR141984_c
   ATP + L-Alanine + UDP MurNAc → H+ + ADP + Phosphate + UDP-N-acetylmuramoyl-L-alanine  (cytosol)
   Genes: Soil796|Soil796.peg.1046

929. MNXR111941_c
   Putrescine + Pyruvate ⇌ L-Alanine + 4-Aminobutanal  (cytosol)
   Genes: Soil796|Soil796.peg.1734

930. MNXR109738_c
   Pyruvate + Taurine ⇌ L-Alanine + sulfoacetaldehyde  (cytosol)
   Genes: Soil796|Soil796.peg.405 or Soil796|Soil796.peg.1734

931. MNXR107118_c
   2-Oxoglutarate + Taurine ⇌ sulfoacetaldehyde + 2 L-Glutamate  (cytosol)
   Genes: Soil796|Soil796.peg.1735 or Soil796|Soil796.peg.405 or Soil796|Soil796.peg.1734

932. MNXR105000_c
   2-Oxoglutarate + L-Tyrosine ⇌ 3-(4-Hydroxyphenyl)pyruvate + L-Glutamate  (cytosol)
   Genes: Soil796|Soil796.peg.1461 or Soil796|Soil796.peg.3971

933. MNXR94843_c
   3-(4-Hydroxyphenyl)pyruvate + O2 → CO2 + Homogentisate C8H7O4  (cytosol)
   Genes: Soil796|Soil796.peg.5040

934. MNXR100628_c
   Homogentisate C8H7O4 + O2 → H+ + 4 Maleylacetoacetate C8H6O6  (cytosol)
   Genes: Soil796|Soil796.peg.3853

935. MNXR101325_c
   4 Maleylacetoacetate C8H6O6 → 4 Fumarylacetoacetate C8H6O6  (cytosol)

936. MNXR99706_c
   H2O + 4 Fumarylacetoacetate C8H6O6 → H+ + Acetoacetate + Fumarate  (cytosol)
   Genes: Soil796|Soil796.peg.3223

937. MNXR140008_c
   Adenylosuccinate ⇌ AMP + Fumarate  (cytosol)
   Genes: Soil796|Soil796.peg.3391

938. MNXR95494_c
   SAICAR ⇌ H+ + 5-Amino-1-(5-Phospho-D-ribosyl)imidazole-4-carboxamide + Fumarate  (cytosol)
   Genes: Soil796|Soil796.peg.3391

939. MNXR99636_c
   FADH2 + Fumarate → H+ + Succinate + FAD  (cytosol)
   Genes: Soil796|Soil796.peg.2748 or (Soil796|Soil796.peg.2745 and Soil796|Soil796.peg.2749) or Soil796|Soil796.peg.2744 or Soil796|Soil796.peg.4083

940. MNXR113981_c
   coenzyme M + coenzyme B + Fumarate ⇌ CoB-CoM heterodisulfide + Succinate  (cytosol)
   Genes: Soil796|Soil796.peg.2745

941. MNXR107552_c
   Succinate + D-cystathionine ⇌ L-Cysteine + O-Succinyl-L-homoserine  (cytosol)
   Genes: Soil796|Soil796.peg.2670

942. MNXR96994_c
   H2O + L-Cysteine → H+ + Ammonium + Pyruvate + Hydrogen sulfide  (cytosol)
   Genes: Soil796|Soil796.peg.3094

943. MNXR113514_c
   Pyruvate + L-Aspartate 4-semialdehyde → H+ + H2O + (2S,4S)-4-hydroxy-2,3,4,5-tetrahydrodipicolinate  (cytosol)
   Genes: Soil796|Soil796.peg.20

944. MNXR123105_c
   H+ + Pyruvate + Pyruvate-dehydrogenase-lipoate → CO2 + Pyruvate-dehydrogenase-acetylDHlipoyl  (cytosol)
   Genes: Soil796|Soil796.peg.3101 or Soil796|Soil796.peg.3795

945. MNXR123104_c
   CoA + Pyruvate-dehydrogenase-acetylDHlipoyl → Pyruvate-dehydrogenase-dihydrolipoate + Acetyl-CoA  (cytosol)
   Genes: Soil796|Soil796.peg.3102

946. MNXR123103_c
   Pyruvate-dehydrogenase-dihydrolipoate + NAD+ → H+ + NADH + Pyruvate-dehydrogenase-lipoate  (cytosol)
   Genes: Soil796|Soil796.peg.1357 or Soil796|Soil796.peg.1476 or Soil796|Soil796.peg.1702

947. MNXR100313_c
   Acetyl-CoA + Glycine ⇌ L-2-Amino-3-oxobutanoate + CoA  (cytosol)
   Genes: Soil796|Soil796.peg.764

948. MNXR95653_c
   H+ + CoA + trans-homoaconitate ⇌ 2-Oxoglutarate + Acetyl-CoA  (cytosol)
   Genes: Soil796|Soil796.peg.759

949. MNXR100291_c
   H+ + 2-Oxoglutarate + L-Glutamine + NADPH → NADP+ + 2 L-Glutamate  (cytosol)
   Genes: Soil796|Soil796.peg.1087 and Soil796|Soil796.peg.1088

950. MNXR96230_c
   L-Valine + 2-Oxoglutarate ⇌ 3-Methyl-2-oxobutanoate + L-Glutamate  (cytosol)
   Genes: Soil796|Soil796.peg.1288 or Soil796|Soil796.peg.756

951. MNXR102173_c
   CoA + 3-Methyl-2-oxobutanoate + NAD+ → NADH + CO2 + Isobutyryl-CoA  (cytosol)
   Genes: Soil796|Soil796.peg.406 or Soil796|Soil796.peg.407 or (Soil796|Soil796.peg.36 and Soil796|Soil796.peg.406 and Soil796|Soil796.peg.408)

952. MNXR115069_c
   Isobutyryl-CoA + BCAA-dehydrogenase-DH-lipoyl ⇌ BCAA-dehydrogenase-2MP-DH-lipoyl + CoA  (cytosol)
   Genes: Soil796|Soil796.peg.37 or Soil796|Soil796.peg.401

953. MNXR114962_c
   H+ + 3-Methyl-2-oxobutanoate + BCAA-dehydrogenase-lipoyl ⇌ BCAA-dehydrogenase-2MP-DH-lipoyl + CO2  (cytosol)
   Genes: Soil796|Soil796.peg.406 or Soil796|Soil796.peg.3565 or Soil796|Soil796.peg.3566

954. MNXR105183_c
   L-Valine + H2O + NAD+ ⇌ H+ + NADH + Ammonium + 3-Methyl-2-oxobutanoate  (cytosol)
   Genes: Soil796|Soil796.peg.3347

955. MNXR141870_c
   H2O + 3-Methyl-2-oxobutanoate + 5 10 Methylenetetrahydrofolate ⇌ 2-Dehydropantoate + Tetrahydrofolate  (cytosol)
   Genes: Soil796|Soil796.peg.3827

956. MNXR141853_c
   Homocysteine + 5-Methyltetrahydrofolate ⇌ L-Methionine + Tetrahydrofolate  (cytosol)
   Genes: Soil796|Soil796.peg.286 or Soil796|Soil796.peg.4369

957. MNXR101479_c
   Hydrogen peroxide + L-Methionine → H2O + L-Methionine Sulfoxide  (cytosol)
   Genes: none (spontaneous)

958. MNXR138590_c
   Hydrogen peroxide + L-Methionine → H2O + L-methionine-R-sulfoxide  (cytosol)
   Genes: none (spontaneous)

959. MNXR138594_c
   L-methionine-R-sulfoxide + Reduced thioredoxin → Oxidized thioredoxin + H2O + L-Methionine  (cytosol)
   Genes: Soil796|Soil796.peg.2864 or Soil796|Soil796.peg.4272 or Soil796|Soil796.peg.4440

960. MNXR139268_c
   10-Formyltetrahydrofolate + N1-(5-Phospho-D-ribosyl)glycinamide ⇌ H+ + N2-Formyl-N1-(5-phospho-D-ribosyl)glycinamide + Tetrahydrofolate  (cytosol)
   Genes: Soil796|Soil796.peg.2682

961. MNXR108904_c
   H2O + ATP + L-Glutamine + N2-Formyl-N1-(5-phospho-D-ribosyl)glycinamide → H+ + 5 Phosphoribosylformylglycinamidine + ADP + L-Glutamate + Phosphate  (cytosol)
   Genes: Soil796|Soil796.peg.3374 and Soil796|Soil796.peg.3375 and Soil796|Soil796.peg.3371

962. MNXR108734_c
   5 Phosphoribosylformylglycinamidine + ATP ⇌ H+ + AIR + ADP + Phosphate  (cytosol)
   Genes: Soil796|Soil796.peg.3349

963. MNXR134814_c
   ATP + AIR + Bicarbonate → H+ + 5-amino-1-(5-phospho-D-ribosyl)imidazole-4-carboxylate + ADP + Phosphate  (cytosol)
   Genes: Soil796|Soil796.peg.1664 and Soil796|Soil796.peg.1665

964. MNXR95646_c
   CO2 + 5-amino-1-(5-phospho-D-ribosyl)imidazole ⇌ H+ + 5-amino-1-(5-phospho-D-ribosyl)imidazole-4-carboxylate  (cytosol)
   Genes: Soil796|Soil796.peg.1664 or (Soil796|Soil796.peg.1664 and Soil796|Soil796.peg.1665) or (Soil796|Soil796.peg.1665 and Soil796|Soil796.peg.4257)

965. MNXR108987_c
   ATP + L-Aspartate + 5-amino-1-(5-phospho-D-ribosyl)imidazole-4-carboxylate → H+ + (S)-2-[5-Amino-1-(5-phospho-D-ribosyl)imidazole-4-carboxamido]succinate + ADP + Phosphate  (cytosol)
   Genes: Soil796|Soil796.peg.3385

966. MNXR108735_c
   H+ + 5-amino-1-(5-phospho-D-ribosyl)imidazole-4-carboxylate → CO2 + AIR  (cytosol)
   Genes: (Soil796|Soil796.peg.1665 and Soil796|Soil796.peg.1664) or Soil796|Soil796.peg.1665 or Soil796|Soil796.peg.1664

967. MNXR136143_c
   H2O + AIR ⇌ H+ + Glycolaldehyde + 0.5 O2 + 4-Amino-5-hydroxymethyl-2-methylpyrimidine + Phosphate  (cytosol)
   Genes: Soil796|Soil796.peg.1569

968. MNXR111053_c
   ATP + AIR + Bicarbonate → 2 H+ + N5-carboxyaminoimidazole ribonucleotide + ADP + Phosphate  (cytosol)
   Genes: Soil796|Soil796.peg.1665

969. MNXR95645_c
   N5-carboxyaminoimidazole ribonucleotide ⇌ 5-amino-1-(5-phospho-D-ribosyl)imidazole-4-carboxylate  (cytosol)
   Genes: Soil796|Soil796.peg.1664

970. MNXR103158_c
   ATP + L-Aspartate + 5-amino-1-(5-phospho-D-ribosyl)imidazole-4-carboxylate → H+ + ADP + Phosphate + SAICAR  (cytosol)
   Genes: Soil796|Soil796.peg.3385

971. MNXR139015_c
   ATP + L-Glutamate + Tetrahydrofolate ⇌ H+ + ADP + Phosphate + THF L glutamate  (cytosol)
   Genes: Soil796|Soil796.peg.661 and Soil796|Soil796.peg.661

972. MNXR139015_c
   ATP + 5,6,7,8-Tetrahydrofolate + 2 L-Glutamate ⇌ ADP + Phosphate + THF L glutamate  (cytosol)
   Genes: Soil796|Soil796.peg.661

973. MNXR100107_c
   L-Glutamine + β-D-fructofuranose 6-phosphate ⇌ D-Glucosamine 6-phosphate + L-Glutamate  (cytosol)
   Genes: Soil796|Soil796.peg.1766

974. MNXR102526_c
   D-Glucosamine 1-phosphate ⇌ D-Glucosamine 6-phosphate  (cytosol)

975. MNXR120074_c
   D-Glucosamine 6-phosphate + a phosphorylated phosphoglucosamine mutase → glucosamine 1,6-diphosphate + a phosphoglucosamine mutase  (cytosol)
   Genes: Soil796|Soil796.peg.1771

976. MNXR123389_c
   glucosamine 1,6-diphosphate + a phosphoglucosamine mutase → D-Glucosamine 1-phosphate + a phosphorylated phosphoglucosamine mutase  (cytosol)
   Genes: Soil796|Soil796.peg.1771